Xenobiotic tolerance in an organism or community that the file does not name
Subsystem of SRR9219989.asm1 (Gibbons-Lab/2021_microbiome_course_data), a genome-scale metabolic model of an organism or community that the file does not name. It holds 11 reactions and 6 genes.
The model file names no subsystems; reactions are grouped by the subsystem or pathway that their identifiers have in BiGG, VMH, KEGG or MetaCyc, so a group may be only a fragment of its pathway.

1. TNT nitroreductase 4 Hydroxylamino 2 6 dinitrotoluene (TNTR1)
   H+ + 2 Nicotinamide adenine dinucleotide phosphate - reduced + 2 4 6 Trinitrotoluene -> 4 Hydroxylamino 2 6 dinitrotoluene + H2O + 2 Nicotinamide adenine dinucleotide phosphate  (cytosol)
   Genes: k141_149_11 or k141_192_32 or k141_252_82

2. 2 4 6 dinitrotoluene meisenheimer dihydrideTNT derived hydroxylamines condensation (TNTHAC1)
   4 Hydroxylamino 2 6 dinitrotoluene + 2 4 6 trinitrotoluene Meisenheimer dihydride complex -> N N bis 3 5 dinitrotolyl amine + H2O + Nitrite  (cytosol)
   Genes: none (spontaneous)

3. N N bis 3 5 dinitrotolyl  amine extrusion pump (DNTAep)
   N N bis 3 5 dinitrotolyl amine [cytosol] + H+ [periplasm] -> N N bis 3 5 dinitrotolyl amine [extracellular space] + H+ [cytosol]
   Genes: k141_180_34 and k141_45_31

4. TNT nitroreductase 4 Hydroxylamino 2 6 dinitrotoluene (TNTR1x)
   H+ + 2 Nicotinamide adenine dinucleotide - reduced + 2 4 6 Trinitrotoluene -> 4 Hydroxylamino 2 6 dinitrotoluene + H2O + 2 Nicotinamide adenine dinucleotide  (cytosol)
   Genes: k141_192_32 or k141_84_182

5. TNT nitroreductase 2 Hydroxylamino 4 6 dinitrotoluene (TNTR2)
   H+ + 2 Nicotinamide adenine dinucleotide phosphate - reduced + 2 4 6 Trinitrotoluene -> 2 Hydroxylamino 4 6 dinitrotoluene + H2O + 2 Nicotinamide adenine dinucleotide phosphate  (cytosol)
   Genes: k141_149_11 or k141_192_32

6. 2 4 6 dinitrotoluene meisenheimer dihydrideTNT derived hydroxylamines condensation (TNTHAC2)
   2 Hydroxylamino 4 6 dinitrotoluene + 2 4 6 trinitrotoluene Meisenheimer dihydride complex -> N 2 methyl 3 5 dinitrophenyl 4 methyl 3 5 dinitroaniline + H2O + Nitrite  (cytosol)
   Genes: none (spontaneous)

7. N  2 methyl 3 5 dinitrophenyl  4 methyl 3 5 dinitroaniline extrusion pump (MDNTHAep)
   N 2 methyl 3 5 dinitrophenyl 4 methyl 3 5 dinitroaniline [cytosol] + H+ [periplasm] -> N 2 methyl 3 5 dinitrophenyl 4 methyl 3 5 dinitroaniline [extracellular space] + H+ [cytosol]
   Genes: k141_180_34 and k141_45_31

8. TNT nitroreductase 2 Hydroxylamino 4 6 dinitrotoluene (TNTR2x)
   H+ + 2 Nicotinamide adenine dinucleotide - reduced + 2 4 6 Trinitrotoluene -> 2 Hydroxylamino 4 6 dinitrotoluene + H2O + 2 Nicotinamide adenine dinucleotide  (cytosol)
   Genes: k141_192_32

9. TNT nitroreductase Meisenheimer monohydride complex forming (TNTR3)
   H+ + Nicotinamide adenine dinucleotide phosphate - reduced + 2 2 4 6 Trinitrotoluene -> Nicotinamide adenine dinucleotide phosphate + 2 2 4 6 Trinitrotoluene Meisenheimer monohydride complex  (cytosol)
   Genes: k141_192_32

10. TNT nitroreductase Meisenheimer dihydride complex forming (TNTR4)
   H+ + Nicotinamide adenine dinucleotide phosphate - reduced + 2 2 4 6 Trinitrotoluene Meisenheimer monohydride complex -> Nicotinamide adenine dinucleotide phosphate + 2 2 4 6 trinitrotoluene Meisenheimer dihydride complex  (cytosol)
   Genes: k141_192_32

11. 2 4 6 trinitrotoluene extrusion pump (TNTep)
   H+ [periplasm] + 2 4 6 Trinitrotoluene [cytosol] -> H+ [cytosol] + 2 4 6 Trinitrotoluene [extracellular space]
   Genes: k141_180_34 and k141_45_31

Genes: k141_180_34, k141_45_31, k141_149_11, k141_192_32, k141_252_82, k141_84_182